Vitamin B2 metabolism in Bacillus cereus BAG5X1 1
Subsystem of AGORA2 Bacillus cereus BAG5X1 1, a genome-scale metabolic model of Bacillus cereus BAG5X1 1, version 2.01. It holds 13 reactions and 15 genes.

1. 3,4-Dihydroxy-2-butanone-4-phosphate synthase, EC 4.1.99.12
   D-ribulose 5-phosphate(2-) → 3,4-dihydroxy-2-butanone 4-phosphate + Formate + H+  (cytosol)
   Genes: 1053189.3.1345_6.peg
   MetaNetX MNXR26412

2. riboflavin synthase, EC 2.5.1.9
   4-(1-D-Ribitylamino)-5-aminouracil + 3,4-dihydroxy-2-butanone 4-phosphate → 6,7-Dimethyl-8-(1-D-ribityl)lumazine + 2 H2O + phosphate  (cytosol)
   Genes: 1053189.3.1344_8.peg
   MetaNetX MNXR82301

3. riboflavin synthase, EC 2.5.1.9
   2 6,7-Dimethyl-8-(1-D-ribityl)lumazine → 4-(1-D-Ribitylamino)-5-aminouracil + Riboflavin  (cytosol)
   Genes: 1053189.3.1346_10.peg
   MetaNetX MNXR84099

4. Riboflavin Kinase, EC 2.7.1.26
   ATP + Riboflavin → ADP + FMN + H+  (cytosol)
   Genes: 1053189.3.1655_17_19.peg
   KEGG R00549; MetaNetX MNXR103429

5. FMN Adenylyltransferase, EC 2.7.7.2
   ATP + FMN + H+ → FAD + Diphosphate  (cytosol)
   Genes: 1053189.3.1655_17_19.peg
   Rhea 17240; KEGG R00161; MetaNetX MNXR95501

6. diaminohydroxyphosphoribosylaminopryrimidine deaminase (25drapp), EC 3.5.4.26
   2,5-Diamino-6-(ribosylamino)-4-(3H)-pyrimidinone 5-phosphate + H2O + H+ → 5-Amino-6-(5-phosphoribosylamino)uracil + Ammonium  (cytosol)
   Genes: 1053189.3.1347_2_5.peg

7. 5-amino-6-(5-phosphoribosylamino)uracil reductase, EC 1.1.1.193
   5-Amino-6-(5-phosphoribosylamino)uracil + H+ + NADPH → 5-Amino-6-(5-phosphoribitylamino)uracil + NADP+  (cytosol)
   Genes: 1053189.3.1347_2_5.peg
   MetaNetX MNXR745

8. pyrimidine phosphatase, EC 3.1.3.-
   5-Amino-6-(5-phosphoribitylamino)uracil + H2O → 4-(1-D-Ribitylamino)-5-aminouracil + phosphate  (cytosol)
   MetaNetX MNXR4352

9. Ferroxidase, EC 1.16.3.1
   4 Fe2+ + 4 H+ + O2 → 4 Fe3+ + 2 H2O  (cytosol)
   Genes: IEE_RS15995 or IEE_RS02095
   MetaNetX MNXR2250

10. GTP cyclohydrolase II, EC 3.5.4.25
   GTP + 3 H2O → 2,5-Diamino-6-hydroxy-4-(5-phosphoribosylamino)-pyrimidine + Formate + 2 H+ + Diphosphate  (cytosol)
   Genes: 1053189.3.1345_6.peg
   MetaNetX MNXR2835

11. diaminohydroxyphosphoribosylaminopyrimidine deaminase, EC 3.5.4.26
   2,5-Diamino-6-hydroxy-4-(5-phosphoribosylamino)-pyrimidine + H2O + H+ → 5-Amino-6-(5-phosphoribosylamino)uracil + Ammonium  (cytosol)
   Genes: IEE_RS06755 and IEE_RS06755
   MetaNetX MNXR82287

12. GTP diphosphokinase, EC 2.7.6.5
   ATP + GTP → AMP + Guanosine 3-diphosphate 5-triphosphate + H+  (cytosol)
   Genes: IEE_RS05315 or (IEE_RS05610 or WP_002111928.1 or IEE_RS19965 or WP_002201371.1 or WP_002111995.1)
   MetaNetX MNXR69192

13. 5-Nucleotidase (dTMP), EC 3.1.3.35, 3.1.3.5, 3.1.3.89
   H2O + NMN → phosphate + N-Ribosylnicotinamide  (cytosol)
   Genes: IEE_RS06805
   MetaNetX MNXR15016

Genes: 1053189.3.1347_2_5.peg, 1053189.3.1345_6.peg, IEE_RS06755, IEE_RS15995, IEE_RS02095, 1053189.3.1655_17_19.peg, IEE_RS05315, IEE_RS05610, WP_002111928.1, IEE_RS19965, WP_002201371.1, WP_002111995.1, IEE_RS06805, 1053189.3.1344_8.peg, 1053189.3.1346_10.peg